S-Adenosyl-L-Methionine Biosynthesis (SMP0430676)

Organism: Dialister invisus DSM 15470
Category: Metabolite Pathway / Metabolic
Propagated by homology from SMP0000857

Description
S-adenosyl-L-methionine biosynthesis(SAM) is synthesized in the cytosol of the cell from L-methionine and ATP. This reaction is catalyzed by methionine adenosyltransferase. L methione is taken up from the environment through a complex reaction coupled transport and then proceeds too synthesize the s adenosylmethionine through a adenosylmethionine synthase. S-adenosylmethionine then interacts with a hydrogen ion through an adenosylmethionine decarboxylase resulting in a carbon dioxide and a S-adenosyl 3-methioninamine. This compound interacts with a putrescine through a spermidine synthase resulting in a spermidine, a hydrogen ion and a S-methyl-5'-thioadenosine. The latter compound is degraded by interacting with a water molecule through a 5' methylthioadenosine nucleosidase resulting in an adenine and a S-methylthioribose which is then release into the environment